One subsystem of Bifidobacterium adolescentis ATCC 15703 (Lishijiagg/GEM_for_AI_training), a genome-scale metabolic model of Bifidobacterium adolescentis ATCC 15703: 87 reactions and 36 genes.
The model file names no subsystems; reactions are grouped by the subsystem or pathway that their identifiers have in BiGG, VMH, KEGG or MetaCyc, so a group may be only a fragment of its pathway.

1. Transport of D-Fructose via Uniport
   D-Fructose [extracellular] ⇌ D-Fructose [cytosol]

2. Galactose Transport (Uniport)
   D-Galactose [extracellular] ⇌ D-Galactose [cytosol]

3. Transport of L-Isoleucine  via Diffusion
   L-isoleucine [extracellular] ⇌ L-isoleucine [cytosol]
   Genes: 367928.6.693_30.peg

4. Fatty Acid Transport via Diffusion
   Octadecanoate (n-C18:0) [extracellular] ⇌ Octadecanoate (n-C18:0) [cytosol]

5. Riboflavin Transport (ATP Dependent)
   ATP-energy [cytosol] + Water [cytosol] + Riboflavin [extracellular] → ADP [cytosol] + Proton [cytosol] + Hydrogenphosphate [cytosol] + Riboflavin [cytosol]
   Genes: 367928.6.1044.peg

6. Riboflavin transport in via proton symport reversible
   Proton [extracellular] + Riboflavin [extracellular] ⇌ Proton [cytosol] + Riboflavin [cytosol]
   Genes: 367928.17.peg.1039

7. L-Valine Transport via Diffusion (Extracellular to Cytosol)
   L-valine [extracellular] ⇌ L-valine [cytosol]
   Genes: 367928.6.693_30.peg

8. Transport of Thf, Extracellular
   5-Methyltetrahydrofolate [cytosol] → 5-Methyltetrahydrofolate [extracellular]

9. Folate Transport by ABCa11
   ATP-energy [cytosol] + Folate [cytosol] + Water [cytosol] → ADP [cytosol] + Folate [extracellular] + Proton [cytosol] + Hydrogenphosphate [cytosol]
   Genes: 367928.6.651_27.peg

10. Calcium transport via proton antiport, irreversible
   Calcium(2+) [extracellular] + Proton [cytosol] → Calcium(2+) [cytosol] + Proton [extracellular]

11. Siroheme transport via ABC system
   ATP-energy [cytosol] + Water [cytosol] + Siroheme [extracellular] → ADP [cytosol] + Proton [cytosol] + Hydrogenphosphate [cytosol] + Siroheme [cytosol]

12. Xanthine transport in via proton symport
   Proton [extracellular] + Xanthine [extracellular] ⇌ Proton [cytosol] + Xanthine [cytosol]
   Genes: 367928.6.1009.peg or 367928.6.747.peg

13. Pantothenate transport via ECF transporter
   ATP-energy [cytosol] + Water [cytosol] + (R)-Pantothenate [extracellular] → ADP [cytosol] + Proton [cytosol] + Hydrogenphosphate [cytosol] + (R)-Pantothenate [cytosol]

14. L-rhamnose transport via proton symport
   Proton [extracellular] + L-Rhamnose [extracellular] ⇌ Proton [cytosol] + L-Rhamnose [cytosol]

15. Formate transport via diffusion
   Formate [extracellular] ⇌ Formate [cytosol]

16. L-alanyl-L-aspartate transport via ABC system
   L-alanyl-L-aspartate [extracellular] + ATP-energy [cytosol] + Water [cytosol] → ADP [cytosol] + L-alanyl-L-aspartate [cytosol] + Proton [cytosol] + Hydrogenphosphate [cytosol]
   Genes: (367928.17.peg.1265 or 367928.17.peg.1553 or 367928.17.peg.1147) or 367928.17.peg.520 or 367928.17.peg.1179

17. L-alanyl-L-glutamine transport via ABC system
   L-alanyl-L-glutamine [extracellular] + ATP-energy [cytosol] + Water [cytosol] → ADP [cytosol] + L-alanyl-L-glutamine [cytosol] + Proton [cytosol] + Hydrogenphosphate [cytosol]
   Genes: (367928.17.peg.1265 or 367928.17.peg.1553 or 367928.17.peg.1147) or 367928.17.peg.520 or 367928.17.peg.1179

18. L-alanyl-L-glutamate transport via ABC system
   L-alanyl-L-glutamate [extracellular] + ATP-energy [cytosol] + Water [cytosol] → ADP [cytosol] + L-alanyl-L-glutamate [cytosol] + Proton [cytosol] + Hydrogenphosphate [cytosol]
   Genes: (367928.17.peg.1265 or 367928.17.peg.1553 or 367928.17.peg.1147) or 367928.17.peg.520 or 367928.17.peg.1179

19. L-alanylglycine transport via ABC system
   L-alanylglycine [extracellular] + ATP-energy [cytosol] + Water [cytosol] → ADP [cytosol] + L-alanylglycine [cytosol] + Proton [cytosol] + Hydrogenphosphate [cytosol]
   Genes: (367928.17.peg.1265 or 367928.17.peg.1553 or 367928.17.peg.1147) or 367928.17.peg.520 or 367928.17.peg.1179

20. L-alanyl-L-histidine transport via ABC system
   L-alanyl-L-histidine [extracellular] + ATP-energy [cytosol] + Water [cytosol] → ADP [cytosol] + L-alanyl-L-histidine [cytosol] + Proton [cytosol] + Hydrogenphosphate [cytosol]
   Genes: (367928.17.peg.1265 or 367928.17.peg.1553 or 367928.17.peg.1147) or 367928.17.peg.520 or 367928.17.peg.1179

21. L-alanyl-L-leucine transport via ABC system
   L-alanyl-L-leucine [extracellular] + ATP-energy [cytosol] + Water [cytosol] → ADP [cytosol] + L-alanyl-L-leucine [cytosol] + Proton [cytosol] + Hydrogenphosphate [cytosol]
   Genes: (367928.17.peg.1265 or 367928.17.peg.1553 or 367928.17.peg.1147) or 367928.17.peg.520 or 367928.17.peg.1179

22. L-alanyl-L-threonine transport via ABC system
   L-alanyl-L-threonine [extracellular] + ATP-energy [cytosol] + Water [cytosol] → ADP [cytosol] + L-alanyl-L-threonine [cytosol] + Proton [cytosol] + Hydrogenphosphate [cytosol]
   Genes: (367928.17.peg.1265 or 367928.17.peg.1553 or 367928.17.peg.1147) or 367928.17.peg.520 or 367928.17.peg.1179

23. L-cysteinylglycine transport via ABC system
   ATP-energy [cytosol] + L-cysteinylglycine [extracellular] + Water [cytosol] → ADP [cytosol] + L-cysteinylglycine [cytosol] + Proton [cytosol] + Hydrogenphosphate [cytosol]
   Genes: (367928.17.peg.1265 or 367928.17.peg.1553 or 367928.17.peg.1147) or 367928.17.peg.520 or 367928.17.peg.1179

24. CO2 Transporter via Diffusion
   Carbon dioxide [extracellular] ⇌ Carbon dioxide [cytosol]

25. Cytidine Transport in via Proton Symport, Reversible
   Cytidine [extracellular] + Proton [extracellular] ⇌ Cytidine [cytosol] + Proton [cytosol]

26. Glycyl-L-asparagine transport via ABC system
   ATP-energy [cytosol] + Glycyl-L-asparagine [extracellular] + Water [cytosol] → ADP [cytosol] + Glycyl-L-asparagine [cytosol] + Proton [cytosol] + Hydrogenphosphate [cytosol]
   Genes: (367928.17.peg.1265 or 367928.17.peg.1553 or 367928.17.peg.1147) or 367928.17.peg.520 or 367928.17.peg.1179

27. Glycyl-L-aspartate transport via ABC system
   ATP-energy [cytosol] + Glycyl-L-aspartate [extracellular] + Water [cytosol] → ADP [cytosol] + Glycyl-L-aspartate [cytosol] + Proton [cytosol] + Hydrogenphosphate [cytosol]
   Genes: (367928.17.peg.1265 or 367928.17.peg.1553 or 367928.17.peg.1147) or 367928.17.peg.520 or 367928.17.peg.1179

28. Glycyl-L-glutamine transport via ABC system
   ATP-energy [cytosol] + Glycyl-L-glutamine [extracellular] + Water [cytosol] → ADP [cytosol] + Glycyl-L-glutamine [cytosol] + Proton [cytosol] + Hydrogenphosphate [cytosol]
   Genes: (367928.17.peg.1265 or 367928.17.peg.1553 or 367928.17.peg.1147) or 367928.17.peg.520 or 367928.17.peg.1179

29. Glycyl-L-glutamate transport via ABC system
   ATP-energy [cytosol] + Glycyl-L-glutamate [extracellular] + Water [cytosol] → ADP [cytosol] + Glycyl-L-glutamate [cytosol] + Proton [cytosol] + Hydrogenphosphate [cytosol]
   Genes: (367928.17.peg.1265 or 367928.17.peg.1553 or 367928.17.peg.1147) or 367928.17.peg.520 or 367928.17.peg.1179

30. Transport of Glycylleucine by the Apical Pept1 Amino Acid Transporters
   Glycylleucine [extracellular] + Proton [extracellular] → Glycylleucine [cytosol] + Proton [cytosol]
   Genes: (367928.17.peg.1265 or 367928.17.peg.1553 or 367928.17.peg.1147) or 367928.17.peg.520 or 367928.17.peg.1179

31. Hydrolysis of Glycylleucine, EC 3.4.11.2
   Glycylleucine + Water ⇌ Glycine + L-leucine  (cytosol)
   Genes: 367928.17.peg.1266 or 367928.17.peg.1398 or 367928.17.peg.1266 or 367928.17.peg.493

32. Hydrolysis of Prolylglycine, EC 3.4.13.18
   Glycylproline + Water ⇌ Glycine + L-proline  (cytosol)
   Genes: 367928.17.peg.1266 or 367928.17.peg.1398 or 367928.17.peg.1266 or 367928.17.peg.493

33. Proline transporter
   Sodium [extracellular] + L-proline [extracellular] ⇌ Sodium [cytosol] + L-proline [cytosol]
   Genes: 367928.17.peg.21

34. Glycyl-L-methionine transport via ABC system
   ATP-energy [cytosol] + Glycyl-L-methionine [extracellular] + Water [cytosol] → ADP [cytosol] + Glycyl-L-methionine [cytosol] + Proton [cytosol] + Hydrogenphosphate [cytosol]
   Genes: (367928.17.peg.1265 or 367928.17.peg.1553 or 367928.17.peg.1147) or 367928.17.peg.520 or 367928.17.peg.1179

35. Glycyl-L-phenylalanine transport via ABC system
   ATP-energy [cytosol] + Glycylphenylalanine [extracellular] + Water [cytosol] → ADP [cytosol] + Glycylphenylalanine [cytosol] + Proton [cytosol] + Hydrogenphosphate [cytosol]
   Genes: (367928.17.peg.1265 or 367928.17.peg.1553 or 367928.17.peg.1147) or 367928.17.peg.520 or 367928.17.peg.1179

36. Glycyl-L-proline transport via ABC system
   ATP-energy [cytosol] + Glycylproline [extracellular] + Water [cytosol] → ADP [cytosol] + Glycylproline [cytosol] + Proton [cytosol] + Hydrogenphosphate [cytosol]
   Genes: (367928.17.peg.1265 or 367928.17.peg.1553 or 367928.17.peg.1147) or 367928.17.peg.520 or 367928.17.peg.1179

37. H2O Transport via Diffusion
   Water [extracellular] ⇌ Water [cytosol]

38. Mercury (Hg+2) ABC transporter
   ATP-energy [cytosol] + Water [cytosol] + Hg2+ [cytosol] → ADP [cytosol] + Proton [cytosol] + Hg2+ [extracellular] + Hydrogenphosphate [cytosol]
   Genes: 367928.17.peg.1569 or 367928.17.peg.1404 or 367928.17.peg.55

39. L-Lactate Reversible Transport via Proton Symport
   Proton [extracellular] + L-lactate [extracellular] ⇌ Proton [cytosol] + L-lactate [cytosol]

40. L-methionyl-L-alanine transport via ABC system
   ATP-energy [cytosol] + Water [cytosol] + L-methionyl-L-alanine [extracellular] → ADP [cytosol] + Proton [cytosol] + L-methionyl-L-alanine [cytosol] + Hydrogenphosphate [cytosol]
   Genes: (367928.17.peg.1265 or 367928.17.peg.1553 or 367928.17.peg.1147) or 367928.17.peg.520 or 367928.17.peg.1179

41. Sodium Proton Antiporter (H:Na Is 1:1)
   Proton [extracellular] + Sodium [cytosol] ⇌ Proton [cytosol] + Sodium [extracellular]
   Genes: 367928.17.peg.1695 or 367928.17.peg.634 or 367928.17.peg.1695

42. O2 Transport (Diffusion)
   O2 [extracellular] ⇌ O2 [cytosol]

43. Lead (Pb+2) ABC transporter
   ATP-energy [cytosol] + Water [cytosol] + Lead [cytosol] → ADP [cytosol] + Proton [cytosol] + Lead [extracellular] + Hydrogenphosphate [cytosol]
   Genes: 367928.17.peg.1569 or 367928.17.peg.1404 or 367928.17.peg.55

44. Succinate transport via proton symport
   Proton [extracellular] + Succinate [extracellular] ⇌ Proton [cytosol] + Succinate [cytosol]

45. Urea Transport via Facilitate Diffusion
   Urea [extracellular] ⇌ Urea [cytosol]

46. Major Facilitator (Mfs) Tcdb:2.A.1.14.6
   Chloride [extracellular] ⇌ Chloride [cytosol]
   Genes: 367928.17.peg.1716 or 367928.17.peg.67

47. Pantothenate sodium symporter
   Sodium [extracellular] + (R)-Pantothenate [extracellular] → Sodium [cytosol] + (R)-Pantothenate [cytosol]
   Genes: 367928.6.19.peg

48. Transport of Ammonium ion
   Ammonium [extracellular] ⇌ Ammonium [cytosol]

49. Acetate transporter
   Acetate [extracellular] ⇌ Acetate [cytosol]

50. Glycerol Transport via Channel
   Glycerol [cytosol] ⇌ Glycerol [extracellular]
   Genes: 367928.17.peg.1583

51. D-Xylose Reversible Transport
   Aldehydo-D-xylose [extracellular] ⇌ Aldehydo-D-xylose [cytosol]
   Genes: 367928.17.peg.1642

52. Transport of Pyridoxine via Diffusion
   Pyridoxine [extracellular] ⇌ Pyridoxine [cytosol]
   Genes: 367928.17.peg.862

53. Transport of Pyridoxal
   Pyridoxal [extracellular] ⇌ Pyridoxal [cytosol]
   Genes: 367928.17.peg.862

54. Transport of Pyridoxamine via Diffusion
   Pyridoxamine [extracellular] ⇌ Pyridoxamine [cytosol]
   Genes: 367928.17.peg.862

55. Acetaldehyde Reversible Transport
   Acetaldehyde [extracellular] ⇌ Acetaldehyde [cytosol]

56. Menaquinone secretion (menaquinone 7)
   Menaquinone 7 [extracellular] → Menaquinone 7 [cytosol]

57. Menaquinone Secretion/ Uptake (Menaquinone 8)
   Menaquinone 8 [cytosol] ⇌ Menaquinone 8 [extracellular]

58. Transport of 4-Aminobutyrate  via Proton Symport, Reversible
   4-Aminobutanoate [extracellular] + Proton [extracellular] ⇌ 4-Aminobutanoate [cytosol] + Proton [cytosol]

59. Ethanol reversible transport via proton symport
   Ethanol [extracellular] + Proton [extracellular] ⇌ Ethanol [cytosol] + Proton [cytosol]

60. Nicotinic acid transport in via ABC transporter
   ATP-energy [cytosol] + Water [cytosol] + Nicotinate [extracellular] → ADP [cytosol] + Proton [cytosol] + Nicotinate [cytosol] + Hydrogenphosphate [cytosol]

61. Facilitated Diffusion via Aquaporin into Extracellular Space
   Methylammonium [cytosol] ⇌ Methylammonium [extracellular]

62. Pyridoxine transport via ECF transporter
   ATP-energy [cytosol] + Water [cytosol] + Pyridoxine [extracellular] → ADP [cytosol] + Proton [cytosol] + Hydrogenphosphate [cytosol] + Pyridoxine [cytosol]
   Genes: 367928.6.650_18.peg or 367928.6.652_21.peg

63. 4-aminobenzoic acid transport via proton symport
   4-Aminobenzoate [extracellular] + Proton [extracellular] → 4-Aminobenzoate [cytosol] + Proton [cytosol]

64. Inulin import through ABC transport system
   ATP-energy [cytosol] + Water [cytosol] + Chicory inulin [extracellular] → ADP [cytosol] + Proton [cytosol] + Chicory inulin [cytosol] + Hydrogenphosphate [cytosol]

65. Dextrin uptake via ABC transporter
   ATP-energy [cytosol] + Dextrin [extracellular] + Water [cytosol] → ADP [cytosol] + Dextrin [cytosol] + Proton [cytosol] + Hydrogenphosphate [cytosol]

66. Stachyose transport via ABC system (import)
   ATP-energy [cytosol] + Water [cytosol] + Stachyose [extracellular] → ADP [cytosol] + Proton [cytosol] + Hydrogenphosphate [cytosol] + Stachyose [cytosol]

67. L-fucose transport via proton symport (2 per proton)
   2 L-fucose [extracellular] + Proton [extracellular] ⇌ 2 L-fucose [cytosol] + Proton [cytosol]

68. Bile acid transport, cholate
   Cholate [extracellular] + Proton [extracellular] ⇌ Cholate [cytosol] + Proton [cytosol]

69. Bile acid transport, chenodeoxycholate
   Chenodeoxycholate [extracellular] + Proton [extracellular] ⇌ Chenodeoxycholate [cytosol] + Proton [cytosol]

70. Deoxycholate exporter
   Deoxycholic acid [cytosol] + Proton [cytosol] ⇌ Deoxycholic acid [extracellular] + Proton [extracellular]

71. Lithocholate exporter
   Proton [cytosol] + Lithocholate [cytosol] ⇌ Proton [extracellular] + Lithocholate [extracellular]

72. Folate secretion
   Folate [cytosol] → Folate [extracellular]

73. Tetrahydrofolate secretion
   5,6,7,8-Tetrahydrofolate [cytosol] → 5,6,7,8-Tetrahydrofolate [extracellular]

74. Lactulose transport via proton symport
   Proton [extracellular] + Lactulose [extracellular] ⇌ Proton [cytosol] + Lactulose [cytosol]

75. Fumarate irreversible transport via symport
   Fumarate [extracellular] + Proton [extracellular] → Fumarate [cytosol] + Proton [cytosol]

76. Hydroxymethylpyrimidine transport via ABC
   4-Amino-5-hydroxymethyl-2-methylpyrimidine [extracellular] + ATP-energy [cytosol] + Water [cytosol] → 4-Amino-5-hydroxymethyl-2-methylpyrimidine [cytosol] + ADP [cytosol] + Proton [cytosol] + Hydrogenphosphate [cytosol]
   Genes: 367928.6.1027_28.peg or 367928.6.1028_29.peg or 367928.6.1062_26.peg or 367928.6.949_26.peg

77. N-acetylglucosamine transport via proton symport irreversible
   N-acetyl-D-glucosamine [extracellular] + Proton [extracellular] → N-acetyl-D-glucosamine [cytosol] + Proton [cytosol]

78. Transport of 1,4-Dihydroxy-2-naphthoate, hypothetical reaction
   1,4-Dihydroxy-2-naphthoate [extracellular] ⇌ 1,4-Dihydroxy-2-naphthoate [cytosol]

79. L isoleucine transport in via proton symport
   Proton [extracellular] + L-isoleucine [extracellular] → Proton [cytosol] + L-isoleucine [cytosol]
   Genes: 367928.17.peg.686

80. L valine transport in via proton symport
   Proton [extracellular] + L-valine [extracellular] → Proton [cytosol] + L-valine [cytosol]
   Genes: 367928.17.peg.686

81. Xylotetraose transport via ABC system
   ATP-energy [cytosol] + Water [cytosol] + Xylooligosaccharide, xylotetraose [extracellular] → ADP [cytosol] + Proton [cytosol] + Hydrogenphosphate [cytosol] + Xylooligosaccharide, xylotetraose [cytosol]

82. Biotin uptake via permease (reversible)
   Biotin [extracellular] ⇌ Biotin [cytosol]

83. Dimethylamine transport via proton symport, reversible
   Dimethylamine [extracellular] + Proton [extracellular] ⇌ Dimethylamine [cytosol] + Proton [cytosol]

84. Isomaltose transport via ABC system
   ATP-energy [cytosol] + Water [cytosol] + Isomaltose, Brachiose [extracellular] → ADP [cytosol] + Proton [cytosol] + Isomaltose, Brachiose [cytosol] + Hydrogenphosphate [cytosol]

85. Cadmium transport out via antiport, reversible
   Cadmium [cytosol] + Proton [extracellular] + Potassium [extracellular] ⇌ Cadmium [extracellular] + Proton [cytosol] + Potassium [cytosol]
   Genes: 367928.17.peg.1203

86. Potassium transport via uniport reversible (facilitated diffusion)
   Potassium [extracellular] ⇌ Potassium [cytosol]

87. Potassium proton antiporter irreversible
   Proton [extracellular] + Potassium [cytosol] → Proton [cytosol] + Potassium [extracellular]
   Genes: 367928.17.peg.983 or 367928.17.peg.984

Subsystem: Transport, extracellular